Fatty Acid Biosynthesis (SMP0437371)

Organism: Butyricimonas virosa DSM 23226
Category: Metabolite Pathway / Metabolic
Propagated by homology from SMP0000919

Description:
The fatty acid biosynthesis starts from acetyl-CoA reacting either with a holo-[acp] through a 3-oxoacyl-[acp] synthase 3 resulting in an acetyl-[acp] or react with hydrogen carbonate through an ATP driven acetyl-CoA carboxylase resulting in a malonyl-CoA. Malonyl-CoA reacts with a holo-acp] through a malonyl-CoA-ACP transacylase resulting in a malonyl-[acp]. This compound can react with a KASI protein resulting in an acetyl-[acp]. A malonyl-[acp] can also react with an acetyl-[acp] through KASI and KASII or with acetyl-CoA through a beta-ketoacyl-ACP synthase to produce an acetoacetyl-[acp]. An acetoacetyl-[acp] is also known as a 3-oxoacyl-[acp]. A 3-oxoacyl-[acp] is reduced through a NDPH mediated 3-oxoacyl-[acp] reductase resulting in a (3R)-3-hydroxyacyl-[acp] (R3 hydroxydecanoyl-[acp]) which can either join the fatty acid metabolism, be dehydrated by an 3R-hydroxymyristoyl-[acp] dehydratase to produce a trans-2-enoyl-[acp] or be dehydrated by a hydroxydecanoyl-[acp] to produce a trans-delta2 decenoyl-[acp]. Trans-2-enoyl-[acp] is reduced by a NADH driven enoyl-[acp] reductase resulting in a 2,3,4-saturated fatty acyl-[acp]. This product then reacts with malonyl-[acp] through KASI and KASII resulting in a holo-acyl carrier protein and a 3- oxoacyl-[acp]. Trans-delta2 decenoyl-[acp] reacts with a 3-hydroxydecanoyl-[acp] dehydrase producing a cis-delta 3-decenoyl-ACP. This product then reacts with KASI to produce a 3-oxo-cis-delta5-dodecenoyl-[acp], which in turn is reduced by a NADPH driven 3-oxoacyl-[acp] resulting in a 3R-hydroxy cis delta5-dodecenoyl-acp. This product is dehydrated by a (3R)-hydroxymyristoyl-[acp] dehydratase resulting in a trans-delta 3- cis-delta 5-dodecenoyl-[acp] which in turn is reduced by a NADH driven enoyl-[acp] reductase resulting in a cis-delta5-dodecenoyl-acp which becomes a metabolite of fatty acid metabolism